Pathway: Biosynthesis of nucleotide sugars - Spiroplasma corruscae
KEGG pathway scou01250
Organism: Spiroplasma corruscae (Prokaryotes > Bacteria > Mycoplasmatota > Spiroplasma)
Derived from the reference map by orthology, which does not show that the pathway is active here.
Class: Pathway map

UDP-Glc biosynthesis, Glc => UDP-Glc (module M00549, partly present)
Step 1: alpha-D-Glucose => alpha-D-Glucose 6-phosphate. ATP + alpha-D-Glucose <=> ADP + alpha-D-Glucose 6-phosphate (R01786, EC 2.7.1.2). Catalysed by glucokinase: glk (SCORR_v1c02990).
Step 2: alpha-D-Glucose 6-phosphate => D-Glucose 1-phosphate. D-Glucose 1-phosphate <=> alpha-D-Glucose 6-phosphate (R00959, EC 5.4.2.2). Catalysed by phosphoglucomutase: manB (SCORR_v1c07590).
Step 3: D-Glucose 1-phosphate => UDP-glucose. Reaction R00289. No gene is listed for this step.

Further reactions
- D-Fructose 6-phosphate <=> D-Mannose 6-phosphate. D-Mannose 6-phosphate <=> D-Fructose 6-phosphate (R00772, EC 5.3.1.8). Catalysed by mannose-6-phosphate isomerase: manA (SCORR_v1c00790).
- alpha-D-Glucose 6-phosphate <=> D-Fructose 6-phosphate (R13199, EC 5.3.1.9). Catalysed by glucose-6-phosphate isomerase: pgi (SCORR_v1c02170).
- D-Fructose => D-Fructose 6-phosphate. ATP + D-Fructose <=> ADP + D-Fructose 6-phosphate (R00760, EC 2.7.1.4). Catalysed by fructokinase: scrK (SCORR_v1c04240).
